GCF_002814255.1 (pascalaldo/bigg_models_data): Alanine and Aspartate Metabolism
Organism: an organism or community that the file does not name
9 reactions and 15 genes.
The model file names no subsystems; reactions are grouped by the subsystem or pathway that their identifiers have in BiGG, VMH, KEGG or MetaCyc, so a group may be only a fragment of its pathway.

- L-Alanine <=> D-Alanine in the cytosol. Alanine racemase (EC 5.1.1.1), encoded by CLOINNGCF_002814255_06475 or CLOINNGCF_002814255_11355 or CLOINNGCF_002814255_14830.
- 2-Oxoglutarate + L-Alanine <=> L-Glutamate + Pyruvate in the cytosol. L-alanine transaminase (EC 2.6.1.2), encoded by CLOINNGCF_002814255_16410 or CLOINNGCF_002814255_20415.
- 2-Oxoglutarate + L-Aspartate <=> L-Glutamate + Oxaloacetate in the cytosol. Aspartate transaminase (EC 2.6.1.1), encoded by CLOINNGCF_002814255_02900 or CLOINNGCF_002814255_14975.
- L-Alanine + Oxaloacetate <=> L-Aspartate + Pyruvate in the cytosol. E L-alanine-alpha-keto acid aminotransferase (EC 2.6.1.12), encoded by CLOINNGCF_002814255_00730.
- L-Aspartate + ATP + L-Glutamine + H2O => AMP + L-Asparagine + L-Glutamate + H+ + Diphosphate in the cytosol. Asparagine synthase (glutamine-hydrolysing) (EC 6.3.5.4), encoded by CLOINNGCF_002814255_03280 or CLOINNGCF_002814255_04025 or CLOINNGCF_002814255_19745.
- L-Asparagine + H2O => L-Aspartate + Ammonium in the cytosol. L-asparaginase (EC 3.5.1.1, 3.5.1.38, 3.5.5.4), encoded by CLOINNGCF_002814255_04025 or CLOINNGCF_002814255_21295.
- L-Aspartate + ATP + Ammonium => AMP + L-Asparagine + H+ + Diphosphate in the cytosol. Asparagine synthetase (EC 6.3.1.1, 6.3.5.4), encoded by CLOINNGCF_002814255_01975.
- D-Aspartate <=> L-Aspartate in the cytosol. Aspartate racemase (EC 5.1.1.13), encoded by CLOINNGCF_002814255_18480.
- L-Aspartate => Fumarate + Ammonium in the cytosol. L-aspartase (EC 4.3.1.1), encoded by CLOINNGCF_002814255_03225.